2-Oxocarboxylic acid metabolism - Paucilactobacillus hokkaidonensis
KEGG pathway lho01210
Organism: Paucilactobacillus hokkaidonensis (Prokaryotes > Bacteria > Bacilli > Paucilactobacillus)
Genes are placed on KEGG's reference pathway by orthology. The organism may not use every step.
Only part of this genome's gene assignments is listed here.
Class: Pathway map

[Ornithine biosynthesis, glutamate => ornithine (module M00028, complete in this genome)]
1. L-Glutamate => N-Acetyl-L-glutamate. Acetyl-CoA + L-Glutamate <=> CoA + N-Acetyl-L-glutamate (R00259, EC 2.3.1.1). Catalysed by glutamate N-acetyltransferase / amino-acid N-acetyltransferase: argJ (LOOC260_100320).
2. N-Acetyl-L-glutamate => N-Acetyl-L-glutamate 5-phosphate. ATP + N-Acetyl-L-glutamate <=> ADP + N-Acetyl-L-glutamate 5-phosphate (R02649, EC 2.7.2.8). Catalysed by acetylglutamate kinase: argB (LOOC260_100330).
3. N-Acetyl-L-glutamate 5-phosphate => N-Acetyl-L-glutamate 5-semialdehyde. N-Acetyl-L-glutamate 5-semialdehyde + Orthophosphate + NADP+ <=> N-Acetyl-L-glutamate 5-phosphate + NADPH + H+ (R03443, EC 1.2.1.38). Catalysed by N-acetyl-gamma-glutamyl-phosphate reductase: argC (LOOC260_100310).
4. N-Acetyl-L-glutamate 5-semialdehyde => N-Acetylornithine. N-Acetylornithine + 2-Oxoglutarate <=> N-Acetyl-L-glutamate 5-semialdehyde + L-Glutamate (R02283, EC 2.6.1.11). Catalysed by acetylornithine/N-succinyldiaminopimelate aminotransferase: argD (LOOC260_100340).
5. N-Acetylornithine => L-Ornithine. N-Acetylornithine + L-Glutamate <=> L-Ornithine + N-Acetyl-L-glutamate (R02282, EC 2.3.1.35). Catalysed by glutamate N-acetyltransferase / amino-acid N-acetyltransferase: argJ.

[Further reactions]
  Pyruvate => (S)-2-Acetolactate. (S)-2-Acetolactate + CO2 <=> 2 Pyruvate (R00226, EC 2.2.1.6). Catalysed by acetolactate synthase I/II/III large subunit: LOOC260_108550.
  2-Oxobutanoate => (S)-2-Aceto-2-hydroxybutanoate. Pyruvate + 2-Oxobutanoate <=> (S)-2-Aceto-2-hydroxybutanoate + CO2 (R08648, EC 2.2.1.6). Catalysed by acetolactate synthase I/II/III large subunit: LOOC260_108550.
  L-Aspartate => 4-Phospho-L-aspartate. ATP + L-Aspartate <=> ADP + 4-Phospho-L-aspartate (R00480, EC 2.7.2.4). Catalysed by aspartate kinase: lysC (LOOC260_115480).
  4-Phospho-L-aspartate => L-Aspartate 4-semialdehyde. L-Aspartate 4-semialdehyde + Orthophosphate + NADP+ <=> 4-Phospho-L-aspartate + NADPH + H+ (R02291, EC 1.2.1.11). Catalysed by aspartate-semialdehyde dehydrogenase: LOOC260_102000, LOOC260_119760.
  2-Oxoglutarate => Succinyl-CoA. 2-Oxoglutarate + CoA + NAD+ <=> Succinyl-CoA + CO2 + NADH + H+ (R08549, EC 1.2.1.105). Catalysed by dihydrolipoyl dehydrogenase: pdhD (LOOC260_113440).
  2-Oxoadipate => Glutaryl-CoA. 2-Oxoadipate + CoA + NAD+ <=> Glutaryl-CoA + CO2 + NADH + H+ (R01933, EC 1.2.1.-). Catalysed by dihydrolipoyl dehydrogenase: pdhD.
  Pyruvate => Acetyl-CoA. Pyruvate + CoA + NAD+ <=> Acetyl-CoA + CO2 + NADH + H+ (R00209, EC 1.2.1.104). Catalysed by pyruvate dehydrogenase E1 component subunit alpha: pdhA (LOOC260_113470); pyruvate dehydrogenase E1 component subunit beta: pdhB (LOOC260_113460); dihydrolipoyl dehydrogenase: pdhD; pyruvate dehydrogenase E2 component (dihydrolipoyllysine-residue acetyltransferase): pdhC (LOOC260_113450).
  (S)-2-Acetolactate => (R)-Acetoin. (S)-2-Acetolactate <=> (R)-Acetoin + CO2 (R02948, EC 4.1.1.5). Catalysed by acetolactate decarboxylase: aldB (LOOC260_108560).
  3-Methyl-2-oxobutanoic acid => 2-Methylpropanoyl-CoA. 3-Methyl-2-oxobutanoic acid + CoA + NAD+ <=> 2-Methylpropanoyl-CoA + CO2 + NADH + H+ (R01210, EC 1.2.1.25). Catalysed by dihydrolipoyl dehydrogenase: pdhD.
  (S)-3-Methyl-2-oxopentanoic acid => (S)-2-Methylbutanoyl-CoA. (S)-3-Methyl-2-oxopentanoic acid + CoA + NAD+ <=> (S)-2-Methylbutanoyl-CoA + CO2 + NADH + H+ (R03171, EC 1.2.1.25). Catalysed by dihydrolipoyl dehydrogenase: pdhD.
  4-Methyl-2-oxopentanoate => 3-Methylbutanoyl-CoA. 4-Methyl-2-oxopentanoate + CoA + NAD+ <=> 3-Methylbutanoyl-CoA + CO2 + NADH + H+ (R01651, EC 1.2.1.25). Catalysed by dihydrolipoyl dehydrogenase: pdhD.

[Modules complete in this genome]
  Ornithine biosynthesis, glutamate => ornithine (M00028)
  Pyruvate oxidation, pyruvate => acetyl-CoA (M00307)
